One subsystem of KBase model GCF_001021385.1, a genome-scale metabolic model of Mycobacterium sp. EPa45: 5 reactions and 10 genes.
The model file names no subsystems; reactions are grouped by the subsystem or pathway that their identifiers have in BiGG, VMH, KEGG or MetaCyc, so a group may be only a fragment of its pathway.

1. ammonium-hydroxide:NADP+ oxidoreductase, EC 1.6.6.-, 1.7.1.15, 1.7.1.4
   3 NADH + 5 H+ + Nitrite → 2 H2O + 3 NAD + NH3  (cytosol)
   Genes: AB431_RS13835 and AB431_RS13830 and AB431_RS13820

2. carbonate hydro-lyase (carbon-dioxide-forming), EC 4.2.1.1
   H+ + H2CO3 ⇌ H2O + CO2  (cytosol)
   Genes: AB431_RS22660 and AB431_RS12635 and AB431_RS19915 and AB431_RS26665
   KEGG R00132

3. nitric oxide, NAD(P)H2:oxygen oxidoreductase, EC 1.14.12.17
   NADH + 2 O2 + 2 NO ⇌ NAD + H+ + 2 Nitrate  (cytosol)
   Genes: AB431_RS02815 and AB431_RS06045 and AB431_RS10565
   KEGG R05724

4. nitric oxide, NADPH2:oxygen oxidoreductase, EC 1.14.12.17
   NADPH + 2 O2 + 2 NO ⇌ NADP + H+ + 2 Nitrate  (cytosol)
   Genes: AB431_RS02815 and AB431_RS06045 and AB431_RS10565
   KEGG R05725

5. Nitrite reductase (NAD(P)H), EC 1.7.1.4
   3 NADPH + 5 H+ + Nitrite → 2 H2O + 3 NADP + NH3  (cytosol)
   Genes: AB431_RS13830 or AB431_RS13835

Genes: AB431_RS13835, AB431_RS13830, AB431_RS13820, AB431_RS22660, AB431_RS12635, AB431_RS19915, AB431_RS26665, AB431_RS02815, AB431_RS06045, AB431_RS10565

Subsystem: Nitrogen metabolism